One subsystem of allWorkspace (diCenzo-GC/Tn-Core), a genome-scale metabolic model of an organism or community that the file does not name: 16 reactions and 21 genes.
The model file names no subsystems; reactions are grouped by the subsystem or pathway that their identifiers have in BiGG, VMH, KEGG or MetaCyc, so a group may be only a fragment of its pathway.

1. D-Xylonate hydro-lyase, EC 4.2.1.82
   D-Xylonate => H2O + 2-Dehydro-3-deoxy-D-xylonate  (cytosol)
   Genes: sma0235
   Note: PROTEIN_ASSOCIATION:sma0235;KEGG_RID:R02429;PROTEIN_CLASS:4.2.1.82

2. ATP:L-ribulose 5-phosphotransferase, EC 2.7.1.16
   ATP + L-Ribulose <=> ADP + L-ribulose-5-phosphate  (cytosol)
   Genes: smb20852
   Note: PROTEIN_ASSOCIATION:smb20852;KEGG_RID:R02439;PROTEIN_CLASS:2.7.1.16

3. D-Galacturonate ketol-isomerase, EC 5.3.1.12
   D-Galacturonate <=> D-Tagaturonate  (cytosol)
   Genes: smb21354
   Note: PROTEIN_ASSOCIATION:uxaC;KEGG_RID:R01983;PROTEIN_CLASS:5.3.1.12

4. D-Altronate hydro-lyase, EC 4.2.1.7
   D-Altronate => H2O + 2-keto-3-deoxygluconate  (cytosol)
   Genes: smc02776
   Note: PROTEIN_ASSOCIATION:smc02776;KEGG_RID:R01540;PROTEIN_CLASS:4.2.1.7

5. D-mannonate hydro-lyase, EC 4.2.1.8
   D-Mannonate => H2O + 2-keto-3-deoxygluconate  (cytosol)
   Genes: smb20446
   Note: PROTEIN_ASSOCIATION:uxuA;KEGG_RID:R05606;PROTEIN_CLASS:4.2.1.8

6. ATP:D-ribulose 5-phosphotransferase, EC 2.7.1.16, 2.7.1.47
   ATP + D-Ribulose <=> ADP + D-Ribulose5-phosphate  (cytosol)
   Genes: smc01503 or smb20852 or smc01618
   Note: PROTEIN_ASSOCIATION:(smc01503 or smb20852 or smc01618);KEGG_RID:R01526;PROTEIN_CLASS:2.7.1.47

7. ATP:L-rhamnulose 1-phosphotransferase, EC 2.7.1.5
   ATP + L-Lyxulose <=> ADP + L-Xylulose 1-phosphate  (cytosol)
   Genes: smb20489
   Note: PROTEIN_ASSOCIATION:smb20489;KEGG_RID:R01902;PROTEIN_CLASS:2.7.1.5

8. D-Mannonate:NAD+ 5-oxidoreductase, EC 1.1.1.57
   NAD + D-Mannonate <=> H+ + NADH + D-Fructuronate  (cytosol)
   Genes: smb20749
   Note: PROTEIN_ASSOCIATION:uxuB;KEGG_RID:R02454;PROTEIN_CLASS:1.1.1.57

9. D-Glucuronate ketol-isomerase, EC 5.3.1.12
   Glucuronate <=> D-Fructuronate  (cytosol)
   Genes: smb21354
   Note: PROTEIN_ASSOCIATION:uxaC;KEGG_RID:R01482;PROTEIN_CLASS:5.3.1.12

10. 2,5-dioxopentanoate:NADP+ 5-oxidoreductase, EC 1.2.1.26, 1.2.1.3
   H2O + NADP + 2,5-Dioxopentanoate => 2 H+ + NADPH + 2-Oxoglutarate  (cytosol)
   Genes: smb20262 or smb20891
   Note: PROTEIN_ASSOCIATION:(smb20262 or smb20891);KEGG_RID:R00264;PROTEIN_CLASS:1.2.1.26

11. D-Xylose ketol-isomerase, EC 5.3.1.5
   Xylose <=> D-Lyxulose  (cytosol)
   Genes: smc03163
   Note: PROTEIN_ASSOCIATION:xylA;KEGG_RID:R01432;PROTEIN_CLASS:5.3.1.5

12. ATP:D-xylulose 5-phosphotransferase, EC 2.7.1.17
   ATP + D-Lyxulose <=> ADP + D-Xylulose5-phosphate  (cytosol)
   Genes: smc03164 or smc02334
   Note: PROTEIN_ASSOCIATION:(xylB or smc02334);KEGG_RID:R01639;PROTEIN_CLASS:2.7.1.17

13. Xylitol:NAD+ 2-oxidoreductase (D-xylulose-forming), EC 1.1.1.9
   NAD + Xylitol <=> H+ + D-Lyxulose + NADH  (cytosol)
   Genes: smc01992
   Note: PROTEIN_ASSOCIATION:smc01992;KEGG_RID:R01896;PROTEIN_CLASS:1.1.1.9

14. D-arabinitol:NAD 4-oxidoreductase, EC 1.1.1.11
   NAD + D-Lyxitol <=> H+ + D-Lyxulose + NADH  (cytosol)
   Genes: smc01500
   Note: PROTEIN_ASSOCIATION:smoS;KEGG_RID:R5604;PROTEIN_CLASS:1.1.1.11

15. UTP:alpha-D-glucose-1-phosphate uridylyltransferase, EC 2.7.7.9
   Glucose-1-phosphate + UTP <=> PPi + UDP-glucose  (cytosol)
   Genes: smc04023 or smb20960
   Note: PROTEIN_ASSOCIATION:(exoN2 or exoN);KEGG_RID:R00289;PROTEIN_CLASS:2.7.7.9

16. UDPglucose:NAD+ oxidoreductase, EC 1.1.1.22
   H2O + 2 NAD + UDP-glucose <=> 3 H+ + 2 NADH + UDPglucuronate  (cytosol)
   Genes: smb21051 or smb21256 or smc02641
   Note: PROTEIN_ASSOCIATION:(smb21051 or smb21256 or rkpK);KEGG_RID:R00286;PROTEIN_CLASS:1.1.1.22

Subsystem: Pentose and glucuronate interconversions